SRR9206185.asm1 (Gibbons-Lab/2021_microbiome_course_data): Riboflavin metabolism
Organism: an organism or community that the file does not name
3 reactions and 4 genes.
The model file names no subsystems; reactions are grouped by the subsystem or pathway that their identifiers have in BiGG, VMH, KEGG or MetaCyc, so a group may be only a fragment of its pathway.

1. Acid phosphatase (FMN) (ACP1_FMN), EC 3.1.3.102, 3.1.3.2
   FMN C17H19N4O9P + H2O → Phosphate + Riboflavin C17H20N4O6  (cytosol)
   Genes: k141_159_7 or k141_66_13
   Rhea 35587, 35588; KEGG R00548; MetaNetX MNXR95393

2. GTP cyclohydrolase II (GTPCII)
   GTP + 3 H2O → 2 5 Diamino 6 hydroxy 4 5 phosphoribosylamino pyrimidine + Formate + 2 H+ + Diphosphate  (cytosol)
   Genes: k141_49_10
   MetaNetX MNXR100454

3. Diaminohydroxyphosphoribosylaminopyrimidine deaminase (DHPPDA)
   2 5 Diamino 6 hydroxy 4 5 phosphoribosylamino pyrimidine + H2O + H+ → 5-Amino-6-(5'-phosphoribosylamino)uracil + Ammonium  (cytosol)
   Genes: k141_147_24
   MetaNetX MNXR97430

Genes: k141_159_7, k141_66_13, k141_147_24, k141_49_10